One subsystem of Erysipelatoclostridium_2 (cgj-tang/MAMBO_MCMC_run), a genome-scale metabolic model of an organism or community that the file does not name: 40 reactions and 36 genes.
The model file names no subsystems; reactions are grouped by the subsystem or pathway that their identifiers have in BiGG, VMH, KEGG or MetaCyc, so a group may be only a fragment of its pathway.

- ATP + trdrd -> H2O + dATP + trdox in the cytosol_0. Ribonucleotide reductase: ATP (EC 1.17.4.2), encoded by (kb|g.1526.peg.2978) or (kb|g.1526.peg.486) or (kb|g.1526.peg.402) or (kb|g.1526.peg.2535).
- Phosphate + H+ + Xanthosine <-> XAN + Ribose 1-phosphate in the cytosol_0. Xanthosine:orthophosphate ribosyltransferase (EC 2.4.2.-, 2.4.2.1), encoded by (kb|g.1526.peg.1842) or (kb|g.1526.peg.543).
- PRPP + XAN -> PPi + XMP in the cytosol_0. XMP:pyrophosphate phosphoribosyltransferase (EC 2.4.2.22, 2.4.2.8), encoded by (kb|g.1526.peg.2240) or (kb|g.1526.peg.1484).
- H2O + ATP + L-Glutamine + XMP -> PPi + AMP + L-Glutamate + H+ + GMP in the cytosol_0. Xanthosine-5'-phosphate:L-glutamine amido-ligase (AMP-forming) (EC 6.3.5.2), encoded by kb|g.1526.peg.665.
- ATP + GMP <-> ADP + GDP in the cytosol_0. ATP:(d)GMP phosphotransferase (EC 2.7.4.8), encoded by kb|g.1526.peg.1556.
- H2O + NAD + IMP <-> NADH + H+ + XMP in the cytosol_0. IMP:NAD+ oxidoreductase (EC 1.1.1.205), encoded by kb|g.1526.peg.946.
- Phosphate + H+ + Adenosine <-> Adenine + Ribose 1-phosphate in the cytosol_0. Adenosine:orthophosphate ribosyltransferase (EC 2.4.2.1), encoded by (kb|g.1526.peg.1842) or (kb|g.1526.peg.543).
- PRPP + Adenine -> PPi + AMP in the cytosol_0. AMP:pyrophosphate phosphoribosyltransferase (EC 2.4.2.7, 2.4.2.8), encoded by kb|g.1526.peg.1560.
- Phosphate + H+ + Deoxyadenosine <-> Adenine + deoxyribose-1-phosphate in the cytosol_0. Deoxyadenosine:orthophosphate ribosyltransferase (EC 2.4.2.1), encoded by (kb|g.1526.peg.1842) or (kb|g.1526.peg.543).
- Phosphate + H+ + Deoxyguanosine <-> Guanine + deoxyribose-1-phosphate in the cytosol_0. Deoxyguanosine:orthophosphate ribosyltransferase (EC 2.4.2.1, 2.4.2.4), encoded by (kb|g.1526.peg.1842) or (kb|g.1526.peg.543).
- PRPP + Guanine -> PPi + GMP in the cytosol_0. GMP:pyrophosphate phosphoribosyltransferase (EC 2.4.2.22, 2.4.2.7, 2.4.2.8), encoded by kb|g.1526.peg.2240.
- Phosphate + H+ + Guanosine <-> Guanine + Ribose 1-phosphate in the cytosol_0. guanosine:orthophosphate ribosyltransferase (EC 2.4.2.1, 2.4.2.15), encoded by (kb|g.1526.peg.1842) or (kb|g.1526.peg.543).
- Phosphate + H+ + Inosine <-> HYXN + Ribose 1-phosphate in the cytosol_0. inosine:orthophosphate ribosyltransferase (EC 2.4.2.1, 2.4.2.15), encoded by (kb|g.1526.peg.1842) or (kb|g.1526.peg.543).
- PRPP + HYXN -> PPi + IMP in the cytosol_0. IMP:pyrophosphate phosphoribosyltransferase (EC 2.4.2.8), encoded by kb|g.1526.peg.2240.
- H2O + IMP <-> FAICAR in the cytosol_0. IMP 1,2-hydrolase (decyclizing) (EC 2.1.2.3, 3.5.4.10), encoded by (kb|g.1526.peg.480) and (kb|g.1526.peg.480).
- 10-Formyltetrahydrofolate + AICAR <-> Tetrahydrofolate + FAICAR in the cytosol_0. 10-Formyltetrahydrofolate:5'-phosphoribosyl-5-amino-4- (EC 2.1.2.3), encoded by (kb|g.1526.peg.480) and (kb|g.1526.peg.480).
- 10-Formyltetrahydrofolate + GAR <-> H+ + Tetrahydrofolate + N-Formyl-GAR in the cytosol_0. 10-Formyltetrahydrofolate:5'-phosphoribosylglycinamide (EC 2.1.2.2), encoded by kb|g.1526.peg.243.
- H2O + ATP + L-Glutamine + N-Formyl-GAR -> ADP + Phosphate + L-Glutamate + H+ + 5'-Phosphoribosylformylglycinamidine in the cytosol_0. 5'-Phosphoribosylformylglycinamide:L-glutamine amido-ligase (EC 6.3.5.3), encoded by unknown gene and (kb|g.1526.peg.815) and (kb|g.1526.peg.815).
- ATP + 5'-Phosphoribosylformylglycinamidine <-> ADP + Phosphate + H+ + AIR in the cytosol_0. 2-(Formamido)-N1-(5-phosphoribosyl)acetamidine cyclo-ligase (EC 6.3.3.1), encoded by (kb|g.1526.peg.3040) or (kb|g.1526.peg.891).
- GTP + L-Aspartate + IMP -> Phosphate + GDP + 2 H+ + Adenylosuccinate in the cytosol_0. IMP:L-aspartate ligase (GDP-forming) (EC 6.3.4.4), encoded by kb|g.1526.peg.264.
- Adenylosuccinate <-> AMP + Fumarate in the cytosol_0. N6-(1,2-Dicarboxyethyl)AMP AMP-lyase (EC 4.3.2.2), encoded by kb|g.1526.peg.599.
- SAICAR <-> Fumarate + AICAR in the cytosol_0. 1-(5'-Phosphoribosyl)-5-amino-4-(N-succinocarboxamide)-imidazole (EC 4.3.2.2), encoded by kb|g.1526.peg.599.
- Phosphate + H+ + Deoxyinosine <-> HYXN + deoxyribose-1-phosphate in the cytosol_0. Deoxyinosine:orthophosphate ribosyltransferase (EC 2.4.2.1, 2.4.2.4), encoded by (kb|g.1526.peg.1842) or (kb|g.1526.peg.543).
- ATP + GTP <-> AMP + Guanosine 5'-triphosphate,3'-diphosphate in the cytosol_0. ATP:GTP 3'-pyrophosphotransferase (EC 2.7.6.5), encoded by (kb|g.1526.peg.1639) or (kb|g.1526.peg.2909).
- ADP + trdrd -> H2O + dADP + trdox in the cytosol_0. Ribonucleotide reductase: ADP (EC 1.17.4.1), encoded by (kb|g.1526.peg.1396) or (kb|g.1526.peg.1342) or (unknown gene and (kb|g.1526.peg.34) and unknown gene).
- ATP + dAMP <-> ADP + dADP in the cytosol_0. ATP:AMP phosphotransferase (EC 2.7.4.11, 2.7.4.3), encoded by kb|g.1526.peg.704.
- ATP + L-Aspartate + 5'-Phosphoribosyl-4-carboxy-5-aminoimidazole -> ADP + Phosphate + 2 H+ + SAICAR in the cytosol_0. 1-(5-Phosphoribosyl)-5-amino-4-carboxyimidazole:L-aspartate ligase (EC 6.3.2.6), encoded by kb|g.1526.peg.465.
- H2O + ADPribose -> AMP + ribose-5-phosphate in the cytosol_0. ADPribose ribophosphohydrolase (EC 3.6.1.-, 3.6.1.13, 3.6.1.21), encoded by kb|g.1526.peg.1040.
- GTP + trdrd -> H2O + dGTP + trdox in the cytosol_0. Ribonucleotide reductase: GTP (EC 1.17.4.2), encoded by (kb|g.1526.peg.2978) or (kb|g.1526.peg.486) or (kb|g.1526.peg.402) or (kb|g.1526.peg.2535).
- H2O + dGTP <-> H+ + Deoxyguanosine + Triphosphate in the cytosol_0. dGTP triphosphohydrolase (EC 3.1.5.1), encoded by (kb|g.1526.peg.838) or (kb|g.1526.peg.1228) or (kb|g.1526.peg.2144) or (kb|g.1526.peg.1104).
- H2O + L-Glutamine + PRPP -> PPi + L-Glutamate + 5-Phosphoribosylamine in the cytosol_0. 5-Phosphoribosylamine:pyrophosphate phosphoribosyltransferase (EC 2.4.2.14), encoded by (kb|g.1526.peg.1183) or (kb|g.1526.peg.1349).
- ATP + Glycine + 5-Phosphoribosylamine -> ADP + Phosphate + H+ + GAR in the cytosol_0. 5-Phospho-D-ribosylamine:glycine ligase (ADP-forming) (EC 6.3.4.13), encoded by kb|g.1526.peg.324.
- ATP + AMP <-> 2 ADP in the cytosol_0. ATP:AMP phosphotransferase (EC 2.7.4.3), encoded by kb|g.1526.peg.704.
- H+ + 5'-Phosphoribosyl-4-carboxy-5-aminoimidazole -> CO2 + AIR in the cytosol_0. 1-(5-Phospho-D-ribosyl)-5-amino-4-imidazolecarboxylate carboxy-lyase (EC 4.1.1.21), encoded by kb|g.1526.peg.377.
- GDP + trdrd -> H2O + dGDP + trdox in the cytosol_0. Ribonucleotide reductase: GDP (EC 1.17.4.1), encoded by (kb|g.1526.peg.1396) or (kb|g.1526.peg.1342) or (unknown gene and (kb|g.1526.peg.34) and unknown gene).
- ATP + dGMP <-> ADP + dGDP in the cytosol_0. ATP:(d)GMP phosphotransferase (EC 2.7.4.12, 2.7.4.8), encoded by kb|g.1526.peg.1556.
- ATP -> PPi + cAMP in the cytosol_0. ATP pyrophosphate-lyase (cyclizing) (EC 4.6.1.1), encoded by kb|g.1526.peg.1584.
- H2O + ATP -> ADP + Phosphate + H+ in the cytosol_0. ATP phosphohydrolase (protein-secreting) (EC 3.6.1.15, 3.6.1.3, 3.6.1.5), encoded by unknown gene.
- H+ + 5-Hydroxy-2-oxo-4-ureido-2,5-dihydro-1H-imidazole-5-carboxylate -> CO2 + (R)-Allantoin in the cytosol_0. rxn04457, encoded by unknown gene.
- H+ + 5-Hydroxy-2-oxo-4-ureido-2,5-dihydro-1H-imidazole-5-carboxylate -> CO2 + Allantoin in the cytosol_0. rxn04456 (EC 4.1.1.-), encoded by unknown gene.

Subsystem: Purine metabolism